Porphyrin and chlorophyll metabolism in an organism or community that the file does not name
Subsystem of tarmodel_spmobe4 (hongzhonglu/AlphaGEM), a genome-scale metabolic model of an organism or community that the file does not name. It holds 16 reactions and 21 genes.

reaction | equation | compartment | EC | gene rule | PMID
r_0081: 5-aminolevulinate synthase | H+ + L-glycine + succinyl-CoA => 5-aminolevulinate + CO2 + CoA | mitochondrion | 2.3.1.37 | O14092 or Q10104 or O74351 | -
r_0935: porphobilinogen synthase | 2 5-aminolevulinate => H+ + 2 H2O + porphobilinogen | cytosol | 4.2.1.24 | P78974 | -
r_0557: hydroxymethylbilane synthase | H2O + 4 porphobilinogen => 4 ammonium + preuroporphyrinogen | cytosol | 2.5.1.61 | Q09899 | -
r_1083: uroporphyrinogen-III synthase | preuroporphyrinogen => H2O + uroporphyrinogen III | cytosol | 4.2.1.75 | P87214 | -
r_1081: uroporphyrinogen decarboxylase (uroporphyrinogen III) | 4 H+ + uroporphyrinogen III => 4 CO2 + coproporphyrinogen III | cytosol | 4.1.1.37 | Q9USJ5 | -
r_0304: coproporphyrinogen oxidase (O2 required) | coproporphyrinogen III + 2 H+ + oxygen => 2 CO2 + 2 H2O + protoporphyrinogen | cytosol | 1.3.3.3 | Q9UTE2 | -
r_1082: uroporphyrinogen methyltransferase | 2 S-adenosyl-L-methionine + uroporphyrinogen III => H+ + precorrin-2 + 2 S-adenosyl-L-homocysteine | cytosol | 2.1.1.107 | O74468 | -
r_0998: sirohydrochlorin dehydrogenase | NAD + precorrin-2 => 2 H+ + NADH + sirohydrochlorin | cytosol | 1.3.1.76, 4.99.1.4 | O14172 | 11980703
r_0999: sirohydrochlorin ferrochetalase | iron(2+) + sirohydrochlorin => 2 H+ + siroheme | cytosol | 1.3.1.76, 4.99.1.4 | O14172 | 11980703
r_0942: protoporphyrinogen oxidase | 3 oxygen + 2 protoporphyrinogen => 6 H2O + 2 protoporphyrin | mitochondrion | 1.3.3.4 | O14252 or Q10058 or Q10062 | -
r_0436: ferrochelatase | iron(2+) + protoporphyrin => ferroheme b + 2 H+ | mitochondrion | 4.99.1.1 | O59786 | -
r_0531: Heme O synthase | farnesyl diphosphate + ferroheme b + H2O => diphosphate + heme o | mitochondrion | 2.5.1.- | Q9Y7Y4 | 11788607
r_0530: heme O monooxygenase | heme o + NADH + oxygen => H2O + heme a + NAD | mitochondrion | 1.18.1.6 | Q10361 | 11788607
r_4152: Cytochrome c apocytochrome-c-lyase | Cytochrome c <=> ferroheme b + Apocytochrome c | mitochondrion | 4.4.1.17, 4.4.1.- | O74794 or O13962 | -
r_4217: Fe(II):oxygen oxidoreductase; Fe2+:oxygen oxidoreductase | 4 H+ + 4 iron(2+) + oxygen <=> 2 H2O + 4 iron(3+) | mitochondrion | 1.16.3.1 | O74831 | -
r_4275: Fe(II):NADP+ oxidoreductase | NADPH [cytosol] + 2 iron(3+) [extracellular space] <=> H+ [cytosol] + 2 iron(2+) [cytosol] + NADP(+) [cytosol] | several | 1.16.1.7 | O94727 or Q04800 | -